KBase model GCF_001021065.1: Purine metabolism
Organism: Corynebacterium uterequi
48 reactions and 40 genes.
The model file names no subsystems; reactions are grouped by the subsystem or pathway that their identifiers have in BiGG, VMH, KEGG or MetaCyc, so a group may be only a fragment of its pathway.

- Phosphate + Inosine <=> HYXN + Ribose 1-phosphate in the cytosol. inosine:phosphate alpha-D-ribosyltransferase (EC 2.4.2.1, 2.4.2.15), encoded by CUTER_RS06795.
- PRPP + HYXN => PPi + H+ + IMP in the cytosol. IMP:diphosphate phospho-D-ribosyltransferase (EC 2.4.2.8), encoded by CUTER_RS09380.
- GTP + L-Aspartate + IMP => Phosphate + GDP + 2 H+ + Adenylosuccinate in the cytosol. IMP:L-aspartate ligase (GDP-forming) (EC 6.3.4.4), encoded by CUTER_RS09580.
- Adenylosuccinate <=> AMP + Fumarate in the cytosol. N6-(1,2-dicarboxyethyl)AMP AMP-lyase (fumarate-forming) (EC 4.3.2.2), encoded by CUTER_RS09125.
- SAICAR <=> H+ + Fumarate + AICAR in the cytosol. 1-(5'-Phosphoribosyl)-5-amino-4-(N-succinocarboxamide)-imidazole AMP-lyase (EC 4.3.2.2), encoded by CUTER_RS09125.
- 10-Formyltetrahydrofolate + AICAR <=> Tetrahydrofolate + FAICAR in the cytosol. 10-Formyltetrahydrofolate:5'-phosphoribosyl-5-amino-4-imidazolecarboxamide formyltransferase (EC 2.1.2.3), encoded by CUTER_RS03325.
- 10-Formyltetrahydrofolate + GAR <=> H+ + Tetrahydrofolate + N-Formyl-GAR in the cytosol. 10-Formyltetrahydrofolate:5'-phosphoribosylglycinamide formyltransferase (EC 2.1.2.2), encoded by CUTER_RS03320.
- H2O + ATP + L-Glutamine + N-Formyl-GAR => ADP + Phosphate + L-Glutamate + H+ + 5'-Phosphoribosylformylglycinamidine in the cytosol. 5'-Phosphoribosylformylglycinamide:L-glutamine amido-ligase (ADP-forming) (EC 6.3.5.3), encoded by CUTER_RS09090.
- ATP + 5'-Phosphoribosylformylglycinamidine <=> ADP + Phosphate + H+ + AIR in the cytosol. 2-(Formamido)-N1-(5-phosphoribosyl)acetamidine cyclo-ligase (ADP-forming) (EC 6.3.3.1), encoded by CUTER_RS09055.
- H2O + IMP <=> FAICAR in the cytosol. IMP 1,2-hydrolase (decyclizing) (EC 2.1.2.3, 3.5.4.10), encoded by CUTER_RS03325.
- H2O + NAD + IMP <=> NADH + H+ + XMP in the cytosol. IMP:NAD+ oxidoreductase (EC 1.1.1.205), encoded by CUTER_RS02080.
- H2O + ATP + L-Glutamine + XMP => PPi + AMP + L-Glutamate + 3 H+ + GMP in the cytosol. Xanthosine-5'-phosphate:L-glutamine amido-ligase (AMP-forming) (EC 6.3.5.2), encoded by CUTER_RS09980.
- ATP + H+ + GMP <=> ADP + GDP in the cytosol. ATP:GMP phosphotransferase (EC 2.7.4.8), encoded by CUTER_RS05845.
- H2O + Inosine <=> D-Ribose + HYXN in the cytosol. Inosine ribohydrolase (EC 3.2.2.1, 3.2.2.2, 3.2.2.8), encoded by CUTER_RS08220 and CUTER_RS00285 and CUTER_RS06555.
- H2O + Adenosine <=> D-Ribose + Adenine in the cytosol. Adenosine ribohydrolase (EC 3.2.2.1, 3.2.2.7, 3.2.2.8), encoded by CUTER_RS08220 and CUTER_RS00285 and CUTER_RS06555.
- H2O + Xanthosine <=> D-Ribose + XAN in the cytosol. Xanthosine ribohydrolase (EC 3.2.2.1, 3.2.2.8), encoded by CUTER_RS08220 and CUTER_RS00285 and CUTER_RS06555.
- H2O + Guanosine <=> D-Ribose + Guanine in the cytosol. Guanosine ribohydrolase (EC 3.2.2.1, 3.2.2.8), encoded by CUTER_RS08220 and CUTER_RS00285 and CUTER_RS06555.
- Phosphate + Guanosine <=> Guanine + Ribose 1-phosphate in the cytosol. guanosine:phosphate alpha-D-ribosyltransferase (EC 2.4.2.1, 2.4.2.15), encoded by CUTER_RS06795.
- PRPP + Guanine => PPi + H+ + GMP in the cytosol. GMP:diphosphate 5-phospho-alpha-D-ribosyltransferase (EC 2.4.2.22, 2.4.2.7, 2.4.2.8), encoded by CUTER_RS09380.
- Phosphate + Deoxyguanosine <=> Guanine + deoxyribose-1-phosphate in the cytosol. Deoxyguanosine:orthophosphate ribosyltransferase (EC 2.4.2.1, 2.4.2.4), encoded by CUTER_RS06795.
- Phosphate + Deoxyadenosine <=> Adenine + deoxyribose-1-phosphate in the cytosol. Deoxyadenosine:orthophosphate ribosyltransferase (EC 2.4.2.1), encoded by CUTER_RS06795.
- H2O + AMP <=> ribose-5-phosphate + Adenine in the cytosol. AMP phosphoribohydrolase (EC 3.2.2.4), encoded by CUTER_RS00280.
- PRPP + Adenine => PPi + AMP + H+ in the cytosol. AMP:diphosphate phospho-D-ribosyltransferase (EC 2.4.2.7, 2.4.2.8), encoded by CUTER_RS06070.
- Phosphate + Adenosine <=> Adenine + Ribose 1-phosphate in the cytosol. Adenosine:phosphate alpha-D-ribosyltransferase (EC 2.4.2.1), encoded by CUTER_RS06795.
- Phosphate + Xanthosine <=> XAN + Ribose 1-phosphate in the cytosol. Xanthosine:orthophosphate ribosyltransferase (EC 2.4.2.-, 2.4.2.1), encoded by CUTER_RS06795.
- PRPP + XAN => PPi + H+ + XMP in the cytosol. XMP:pyrophosphate phosphoribosyltransferase (EC 2.4.2.22, 2.4.2.8), encoded by CUTER_RS09380.
- Phosphate + Deoxyinosine <=> HYXN + deoxyribose-1-phosphate in the cytosol. Deoxyinosine:orthophosphate ribosyltransferase (EC 2.4.2.1, 2.4.2.4), encoded by CUTER_RS06795.
- ATP + AMP + H+ <=> 2 ADP in the cytosol. ATP:AMP phosphotransferase (EC 2.7.4.3), encoded by CUTER_RS01830.
- H+ + 5'-Phosphoribosyl-4-carboxy-5-aminoimidazole => CO2 + AIR in the cytosol. 1-(5-Phospho-D-ribosyl)-5-amino-4-imidazolecarboxylate carboxy-lyase (EC 4.1.1.21), encoded by (CUTER_RS02395 and CUTER_RS02400) or CUTER_RS02395 or CUTER_RS02400.
- GTP + trdrd => H2O + dGTP + trdox in the cytosol. 2'-Deoxyguanosine 5'-triphosphate:oxydized-thioredoxin 2'-oxidoreductase (EC 1.17.4.2), encoded by CUTER_RS08515.
- ATP + dGDP <=> ADP + dGTP in the cytosol. ATP:dGDP phosphotransferase (EC 2.7.4.6), encoded by CUTER_RS08105.
- 5-Hydroxy-2-oxo-4-ureido-2,5-dihydro-1H-imidazole-5-carboxylate => CO2 + (R)-Allantoin in the cytosol. rxn04457, no gene assigned.
- H2O + L-Glutamine + PRPP => PPi + L-Glutamate + H+ + 5-Phosphoribosylamine in the cytosol. 5-phosphoribosylamine:diphosphate phospho-alpha-D-ribosyltransferase (glutamate-amidating) (EC 2.4.2.14), encoded by CUTER_RS09060.
- ATP + Glycine + 5-Phosphoribosylamine => ADP + Phosphate + H+ + GAR in the cytosol. 5-Phospho-D-ribosylamine:glycine ligase (ADP-forming) (EC 6.3.4.13), encoded by CUTER_RS09130.
- ATP + GDP <=> ADP + GTP in the cytosol. ATP:GDP phosphotransferase (EC 2.7.4.6), encoded by CUTER_RS08105.
- ATP + H+ + dGMP <=> ADP + dGDP in the cytosol. ATP:(d)GMP phosphotransferase (EC 2.7.4.12, 2.7.4.8), encoded by CUTER_RS05845.
- ATP + L-Aspartate + 5'-Phosphoribosyl-4-carboxy-5-aminoimidazole => ADP + Phosphate + H+ + SAICAR in the cytosol. 1-(5-Phosphoribosyl)-5-amino-4-carboxyimidazole:L-aspartate ligase (ADP-forming) (EC 6.3.2.6), encoded by CUTER_RS09120.
- ATP + IDP <=> ADP + ITP in the cytosol. ATP:IDP phosphotransferase (EC 2.7.4.6), encoded by CUTER_RS08105.
- H2O + ADPribose => AMP + 2 H+ + ribose-5-phosphate in the cytosol. ADPribose ribophosphohydrolase (EC 3.6.1.-, 3.6.1.13, 3.6.1.21), encoded by CUTER_RS05110.
- ADP + trdrd => H2O + dADP + trdox in the cytosol. 2'-Deoxyadenosine 5'-diphosphate:oxidized-thioredoxin 2'-oxidoreductase (EC 1.17.4.1), encoded by CUTER_RS08755 and CUTER_RS08760 and CUTER_RS08745 and CUTER_RS05560 and CUTER_RS05565.
- ATP + H+ + dAMP <=> ADP + dADP in the cytosol. ATP:dAMP phosphotransferase (EC 2.7.4.11, 2.7.4.3), encoded by CUTER_RS01830.
- ATP + dADP <=> ADP + dATP in the cytosol. ATP:dADP phosphotransferase (EC 2.7.4.6), encoded by CUTER_RS08105.
- ATP + Sulfate <=> PPi + APS in the cytosol. ATP:sulfate adenylyltransferase (EC 2.7.7.4), encoded by CUTER_RS09810 or CUTER_RS09805.
- ATP + GTP <=> AMP + 2 H+ + Guanosine 5'-triphosphate,3'-diphosphate in the cytosol. ATP:GTP 3'-diphosphotransferase (EC 2.7.6.5), encoded by CUTER_RS06065.
- ATP => PPi + H+ + cAMP in the cytosol. ATP diphosphate-lyase (cyclizing; 3',5'-cyclic-AMP-forming) (EC 4.6.1.1), encoded by CUTER_RS00970 or CUTER_RS00970.
- H2O + 2 H+ + Urea => CO2 + 2 NH3 in the cytosol. Urea amidohydrolase (EC 3.5.1.5), encoded by (CUTER_RS02780 and CUTER_RS02770) or (CUTER_RS02790 and CUTER_RS02800 and CUTER_RS02795 and CUTER_RS02785).
- GDP + trdrd => H2O + dGDP + trdox in the cytosol. 2'-Deoxyguanosine 5'-diphosphate:oxidized-thioredoxin 2'-oxidoreductase (EC 1.17.4.1), encoded by CUTER_RS08755 and CUTER_RS08760 and CUTER_RS08745 and CUTER_RS05560 and CUTER_RS05565.
- ATP + trdrd => H2O + dATP + trdox in the cytosol. 2'-Deoxyadenosine 5'-triphosphate:oxydized-thioredoxin 2'-oxidoreductase (EC 1.17.4.2), encoded by CUTER_RS08515.